A KEGG organism pathway
Organism: Amedibacterium intestinale 9CBEGH2 (Prokaryotes > Bacteria > other Bacillota > Amedibacterium)
Derived from the reference map by orthology, which does not show that the pathway is active here.

Reaction sequence 1:
1) L-Serine => O-Acetyl-L-serine. L-Serine + Acetyl-CoA <=> O-Acetyl-L-serine + CoA (R00586, EC 2.3.1.30). Catalysed by serine O-acetyltransferase: cysE (A9CBEGH2_03220).
2) O-Acetyl-L-serine + Hydrogen sulfide => L-Cysteine. O-Acetyl-L-serine + Hydrogen sulfide <=> L-Cysteine + Acetate (R00897, EC 2.5.1.47). Catalysed by cysteine synthase: cysK (A9CBEGH2_03210).

Further reactions:
* Sulfite <=> Hydrogen sulfide. Hydrogen sulfide + 6 Oxidized ferredoxin + 3 H2O <=> Sulfite + 6 Reduced ferredoxin + 6 H+ (R00859, EC 1.8.7.1). Catalysed by sulfite reductase (ferredoxin): A9CBEGH2_09460.
* 3'-Phosphoadenylyl sulfate => Adenylyl sulfate. 3'-Phosphoadenylyl sulfate + H2O <=> Adenylyl sulfate + Orthophosphate (R00508, EC 3.1.3.7). Catalysed by 3'(2'), 5'-bisphosphate nucleotidase: A9CBEGH2_02940; bifunctional oligoribonuclease and PAP phosphatase NrnA: nrnA (A9CBEGH2_05230).

This pathway is Sulfur metabolism - Amedibacterium intestinale 9CBEGH2.
KEGG pathway absi00920
Class: Metabolism > Energy metabolism

Modules complete in this genome:
* Cysteine biosynthesis, serine => cysteine (M00021)
